One subsystem of l_rhamnosus_GG (BioSystemsUM/lab_models), a genome-scale metabolic model of an organism or community that the file does not name: 3 reactions and 4 genes.
The model file names no subsystems; reactions are grouped by the subsystem or pathway that their identifiers have in BiGG, VMH, KEGG or MetaCyc, so a group may be only a fragment of its pathway.

1. D-Fructose 1-phosphate D-glyceraldehyde-3-phosphate-lyase, EC 4.1.2.19
   D-Xylulose 1-phosphate <-> Dihydroxyacetone phosphate + Glycolaldehyde  (cytoplasm)
   Genes: LG02241 [LGG_02241] or LG01147 [LGG_01147]

2. (S)-2-hydroxy-acid oxidase, EC 1.1.3.15
   Glycolate + O2 -> Glyoxylate + Hydrogen peroxide  (cytoplasm)
   Genes: LG02329 [LGG_02329]

3. 2-dehydro-3-deoxy-phosphogluconate aldolase, EC 4.1.3.16, 4.1.3.42
   4 Hydroxy 2 oxoglutarate <-> Glyoxylate + Pyruvate  (cytoplasm)
   Genes: LG00052 [LGG_00052]

Genes: LG02241, LG01147, LG02329, LG00052

Subsystem: Glyoxylate and dicarboxylate metabolism